blankName (QuantitativeBiology/ai-hackathon-humangem): Valine, leucine, and isoleucine metabolism
Organism: Homo sapiens
53 reactions and 68 genes.

1. L-Valine:2-oxoglutarate aminotransferase (MAR03747), EC 2.6.1.42
   AKG + valine → 3-methyl-2-oxobutyrate + glutamate  (cytosol)
   Genes: BCAT1

2. Formation of 2-Hydroxy-Isovalerate (MAR11479), EC 1.1.1.27
   3-methyl-2-oxobutyrate + H+ + NADH ⇌ NAD+ + 2-Hydroxy-Isovalerate  (cytosol)
   Genes: LDHB or LDHA or LDHC or LDHAL6A or LDHD or LDHAL6B
   Evidence: PMID 1429566
   Note: https://www.springer.com/gp/book/9789400957800

3. L-Leucine:2-oxoglutarate aminotransferase (MAR03777), EC 2.6.1.42
   AKG + isoleucine → 2-oxo-3-methylvalerate + glutamate  (cytosol)
   Genes: BCAT1

4. Formation of 2-Hydroxy-3-Methyl-Valerate (MAR11476), EC 1.1.1.27
   2-oxo-3-methylvalerate + H+ + NADH ⇌ NAD+ + 2-Hydroxy-3-Methyl-Valerate  (cytosol)
   Genes: LDHB or LDHA or LDHC or LDHAL6A or LDHD or LDHAL6B
   Evidence: PMID 1429566
   Note: https://www.springer.com/gp/book/9789400957800

5. (S)-Methylmalonate semialdehyde:NAD+ oxidoreductase (MAR04797), EC 1.2.1.3
   2-methyl-3-oxopropanoate + H2O + NAD+ → 2 H+ + methylmalonate + NADH  (cytosol)
   Genes: ALDH3A2 or ALDH2 or ALDH1B1 or ALDH9A1 or ALDH7A1
   Evidence: PMID 10947204, 10989432, 1527093, 16683190, 8120000, 8155713, 8634152, 9787093

6. L-Leucine:2-oxoglutarate aminotransferase (MAR06923), EC 2.6.1.42, 2.6.1.6
   AKG + leucine → 4-methyl-2-oxopentanoate + glutamate  (cytosol)
   Genes: BCAT1

7. MAR06924, EC 1.13.11.-
   4-methyl-2-oxopentanoate + O2 → beta-hydroxy-beta-methylbutyrate + CO2  (cytosol)
   Genes: ALOXE3 or ALOX12B or IDO2
   Evidence: PMID 11027593, 11027593, 11027593, 11027593

8. MAR06925, EC 1.1.1.-
   4-methyl-2-oxopentanoate + H+ + NADH ⇌ alpha-hydroxyisocaproic acid + NAD+  (cytosol)
   Genes: HSD17B14 or HSD3B7 or DHRS2 or HTATIP2 or RDH10 or MDH1B or RDH12 or CBR4 or CTBP1 or RDH13 or BDH2 or HSD11B1L or SDR9C7 or SDR16C5 or HSD11B2 or SDR42E2 or SDR42E1 or WWOX or AKR1C1 or ADH5 or AKR1B10 or HSD17B11 or AKR1C4 or HSD17B8 or AKR1B15 or RDH14
   Evidence: PMID 6434570, 6688766

9. MAR06927, EC 6.4.1.4
   2-methylglutaconic acid + CoA + H+ ⇌ 2-methylglutaconyl-CoA + H2O  (mitochondria)
   Genes: MCCC1 and MCCC2
   Evidence: PMID 7059658

10. MAR06926, EC 6.4.1.4
   2-methylglutaconyl-CoA + ADP + H+ + Pi ⇌ ATP + HCO3- + tiglyl-CoA  (mitochondria)
   Genes: MCCC1 and MCCC2
   Evidence: PMID 7059658

11. propanoyl-CoA:carbon-dioxide ligase (ADP-forming) (MAR03208), EC 6.4.1.3
   ATP + HCO3- + propanoyl-CoA → ADP + H+ + methylmalonyl-CoA + Pi  (mitochondria)
   Genes: PCCB and PCCA
   Evidence: PMID 2740237, 6765947

12. Methylmalonyl-CoA epimerase (MAR03213), EC 5.1.99.1
   methylmalonyl-CoA → (R)-methylmalonyl-CoA  (mitochondria)
   Genes: MCEE
   Evidence: PMID 11481338, 2862845, 3071715, 13934211, 11481338

13. (R)-Methylmalonyl-CoA CoA-carbonylmutase (MAR03215), EC 5.4.99.2
   (R)-methylmalonyl-CoA → succinyl-CoA  (mitochondria)
   Genes: MMUT
   Evidence: PMID 2453061, 6124211, 9285782

14. (S)-methylmalonyl-CoA carboxy-lyase (propanoyl-CoA-forming) (MAR08787), EC 4.1.1.9
   H+ + methylmalonyl-CoA → CO2 + propanoyl-CoA  (mitochondria)
   Genes: MLYCD

15. Propionyladenylate:CoA propionyltransferase (MAR03796), EC 6.2.1.1, 6.2.1.17
   AMP + H+ + propanoyl-CoA ⇌ CoA + propinol adenylate  (mitochondria)
   Genes: ACSS3 or ACSS2 or ACSS1
   Evidence: PMID 10843999, 1924964, 2009071, 2884217, 7341659

16. (S)-Methylmalonyl Coenzyme A Hydrolase (MAR02146), EC 3.1.2.17
   H2O + methylmalonyl-CoA ⇌ CoA + H+ + methylmalonate  (mitochondria)
   Evidence: PMID 3071714, 6885824

17. (S)-Methylmalonyl-CoA hydrolase (MAR03763), EC 3.1.2.17, 1.2.1.18
   CoA + H+ + methylmalonate → (R)-methylmalonyl-CoA + H2O  (mitochondria)
   Genes: ALDH6A1
   Evidence: PMID 3071714, 6885824

18. 3-Methylcrotonoyl-CoA:carbon-dioxide ligase (ADP-forming) (MAR03773), EC 6.4.1.4
   3-methylcrotonyl-CoA + ATP + HCO3- → 3-methylglutaconyl-CoA + ADP + H+ + Pi  (mitochondria)
   Genes: MCCC1 and MCCC2
   Evidence: PMID 11401427

19. (S)-3-Hydroxy-3-methylglutaryl-CoA hydro-lyase (trans-3-methylglutaconyl-CoA-forming) (MAR03775), EC 4.2.1.18
   3-methylglutaconyl-CoA + H2O ⇌ HMG-CoA  (mitochondria)
   Genes: AUH
   Evidence: PMID 3071703

20. Formation of 3-Methyl-Glutaconate (MAR11495)
   3-methylglutaconyl-CoA + H2O → CoA + H+ + 3-Methyl-Glutaconate  (mitochondria)
   Evidence: PMID 7603789
   Note: ISBN:9789400957800

21. (2S,3S)-3-Hydroxy-2-methylbutanoyl-CoA hydro-liase (MAR03785), EC 4.2.1.17
   H2O + tiglyl-CoA → (S)-3-hydroxy-2-methylbutyryl-CoA  (mitochondria)
   Genes: ECHS1
   Evidence: PMID 10671535, 12467702

22. (2S,3S)-3-hydroxy-2-methylbutanoyl-CoA:NAD+ oxidoreductase (MAR03823), EC 1.1.1.178, 1.1.1.35
   (S)-3-hydroxy-2-methylbutyryl-CoA + NAD+ ⇌ 2-methylacetoacetyl-CoA + H+ + NADH  (mitochondria)
   Genes: HSD17B10 or HADH
   Evidence: PMID 10329704, 7639524, 8687463

23. acetyl-CoA:propanoyl-CoA 2-C-acetyltransferase (MAR03206), EC 2.3.1.16
   2-methylacetoacetyl-CoA + CoA → acetyl-CoA + propanoyl-CoA  (mitochondria)
   Genes: HADHA and HADHB and ACAA2
   Evidence: PMID 10064897, 1121274, 15043762, 2575092, 6378901, 7958339

24. Acetylation of Isoleucine (MAR10412)
   acetyl-CoA + isoleucine → CoA + H+ + Acetyl Isoleucine (Chemspider Id: 9964364)  (mitochondria)
   Evidence: PMID 24816252

25. Acetylation of Leucine (MAR10416)
   acetyl-CoA + leucine → CoA + H+ + N-Acetylleucine  (mitochondria)
   Evidence: PMID 24816252

26. Formation of 2-Methyl-3-Hydroxy-Butyrate (MAR11482)
   (S)-3-hydroxy-2-methylbutyryl-CoA + H2O → CoA + H+ + 2-Methyl-3-Hydroxy-Butyrate  (mitochondria)
   Evidence: PMID 10755375, 1861461, 8487503
   Note: ISBN:9789400957800

27. (S)-3-Hydroxyisobutyryl-CoA hydro-lyase (MAR03753), EC 4.2.1.17
   H2O + methacrylyl-CoA → 3-hydroxyisobutyryl-CoA  (mitochondria)
   Genes: ECHS1
   Evidence: PMID 10671535, 12467702

28. 3-Hydroxy-2-methylpropanoyl-CoA hydrolase (MAR03755), EC 3.1.2.4
   3-hydroxyisobutyryl-CoA + H2O → 3-hydroxyisobutyrate + CoA + H+  (mitochondria)
   Genes: HIBCH
   Evidence: PMID 11580916, 8188708, 8824301

29. 3-Hydroxy-2-methylpropanoate:NAD+ oxidoreductase (MAR03757), EC 1.1.1.31, 1.1.1.35
   3-hydroxyisobutyrate + NAD+ → 2-methyl-3-oxopropanoate + H+ + NADH  (mitochondria)
   Genes: HSD17B10 or HIBADH or HADH
   Evidence: PMID 10329704, 10989433, 16466957, 16794601, 6773478, 8313870, 8687463

30. MAR03761, EC 1.2.1.18
   2-methyl-3-oxopropanoate + CoA + NAD+ → (R)-methylmalonyl-CoA + H+ + NADH  (mitochondria)
   Genes: ALDH6A1
   Evidence: PMID 10989432, 2768248

31. 2-Methyl-3-oxopropanoate:NAD+ oxidoreductase (CoA-propanoylating) (MAR03795), EC 1.2.1.27
   2-methyl-3-oxopropanoate + CoA + NAD+ → CO2 + NADH + propanoyl-CoA  (mitochondria)
   Genes: ALDH6A1
   Evidence: PMID 10989432, 1527093, 2768248, 8120000

32. L-3-amino-isobutanoate:2-oxoglutarate aminotransferase (MAR08088), EC 2.6.1.22
   2-methyl-3-oxopropanoate + glutamate ⇌ AKG + L-3-amino-isobutanoate  (mitochondria)
   Genes: ABAT

33. L-Valine:2-oxoglutarate aminotransferase (MAR03744), EC 2.6.1.42
   AKG + valine → 3-methyl-2-oxobutyrate + glutamate  (mitochondria)
   Genes: BCAT2
   Evidence: PMID 12234469, 12504794, 8938168, 9681479, 974100

34. MAR20174, EC 1.2.4.4
   3-methyl-2-oxobutyrate + H+ + thiamin-PP → CO2 + 2-(2-methyl-1-hydroxypropyl)thiamine diphosphate  (mitochondria)
   Genes: BCKDHA and BCKDHB
   Evidence: PMID 29752936

35. 3-methyl-2-oxobutanoate:[dihydrolipoyllysine-residue (2-methylpropanoyl)transferase] lipoyllysine 2-oxidoreductase (decarboxylating, acceptor-2-methylpropanoylating) (MAR06416), EC 1.2.4.4
   lipoamide + 2-(2-methyl-1-hydroxypropyl)thiamine diphosphate → S-(2-methylpropanoyl)-dihydrolipoamide + thiamin-PP  (mitochondria)
   Genes: BCKDHB and DBT and BCKDHA
   Evidence: PMID 11839747, 12387880, 15576032

36. 2-methylpropanoyl-CoA:enzyme N6-(dihydrolipoyl)lysine S-(2-methylpropanoyl)transferase (MAR06417), EC 2.3.1.168
   CoA + S-(2-methylpropanoyl)-dihydrolipoamide ⇌ dihydrolipoamide + isobutyryl-CoA  (mitochondria)
   Genes: DBT
   Evidence: PMID 9665099, 2699399, 9665099, 2699399

37. MAR20175, EC 1.2.4.4
   2-oxo-3-methylvalerate + H+ + thiamin-PP → CO2 + 2-(2-methyl-1-hydroxybutyl)thiamine diphosphate  (mitochondria)
   Genes: BCKDHA and BCKDHB
   Evidence: PMID 29752936

38. (S)-3-Methyl-2-oxopentanoate:[dihydrolipoyllysine-residue (2-methylpropanoyl)transferase] lipoyllysine 2-oxidoreductase (decarboxylating, acceptor-2-methylpropanoylating) (MAR06419), EC 1.2.4.4
   lipoamide + 2-(2-methyl-1-hydroxybutyl)thiamine diphosphate → S-(2-methylbutanoyl)-dihydrolipoamide + thiamin-PP  (mitochondria)
   Genes: BCKDHB and DBT and BCKDHA
   Evidence: PMID 11839747, 12387880, 15576032

39. (S)-2-methylbutanoyl-CoA:enzyme N6-(dihydrolipoyl)lysine S-(2-methylbutanoyl)transferase (MAR06420), EC 2.3.1.168
   CoA + S-(2-methylbutanoyl)-dihydrolipoamide → 2-methylbutyryl-CoA + dihydrolipoamide  (mitochondria)
   Genes: DBT
   Evidence: PMID 1943690

40. MAR20176, EC 1.2.4.4
   4-methyl-2-oxopentanoate + H+ + thiamin-PP → CO2 + 2-(3-methyl-1-hydroxybutyl)thiamine diphosphate  (mitochondria)
   Genes: BCKDHA and BCKDHB
   Evidence: PMID 29752936

41. 4-methyl-2-oxopentanoate:[dihydrolipoyllysine-residue (2-methylpropanoyl)transferase] lipoyllysine 2-oxidoreductase (decarboxylating, acceptor-2-methylpropanoylating) (MAR06421), EC 1.2.4.4
   lipoamide + 2-(3-methyl-1-hydroxybutyl)thiamine diphosphate → S-(3-methylbutanoyl)-dihydrolipoamide + thiamin-PP  (mitochondria)
   Genes: BCKDHB and DBT and BCKDHA
   Evidence: PMID 11839747, 12387880, 15576032

42. 3-methylbutanoyl-CoA:enzyme N6-(dihydrolipoyl)lysine S-(3-methylbutanoyl)transferase (MAR06422), EC 2.3.1.168
   CoA + S-(3-methylbutanoyl)-dihydrolipoamide → dihydrolipoamide + isovaleryl-CoA  (mitochondria)
   Genes: DBT
   Evidence: PMID 1943690

43. MAR03792, EC 2.6.1.22, 2.6.1.40
   2-methyl-3-oxopropanoate + glutamate ⇌ AKG + D-3-amino-isobutanoate  (mitochondria)
   Genes: AGXT2 or ABAT
   Evidence: PMID 5773299

44. L-Leucine:2-oxoglutarate aminotransferase (MAR03778), EC 2.6.1.42
   AKG + isoleucine → 2-oxo-3-methylvalerate + glutamate  (mitochondria)
   Genes: BCAT2
   Evidence: PMID 12234469, 12504794, 8938168, 9681479, 974100

45. L-Leucine:2-oxoglutarate aminotransferase (MAR03765), EC 2.6.1.42, 2.6.1.6
   AKG + leucine → 4-methyl-2-oxopentanoate + glutamate  (mitochondria)
   Genes: BCAT2
   Evidence: PMID 12234469, 12504794, 8938168, 9681479, 974100

46. (S)-Methylmalonate semialdehyde:NAD+ oxidoreductase (MAR03759), EC 1.2.1.3, 1.2.3.1
   2-methyl-3-oxopropanoate + H2O + NAD+ → 2 H+ + methylmalonate + NADH  (mitochondria)
   Genes: ALDH3A2 or ALDH2 or ALDH1B1 or AOX1 or ALDH9A1 or ALDH7A1
   Evidence: PMID 10947204, 10989432, 1527093, 16683190, 8120000, 8155713, 8634152, 9787093

47. (S)-Methylmalonate semialdehyde:oxygen oxidoreductase (MAR03790), EC 1.2.3.1
   2-methyl-3-oxopropanoate + H2O + O2 → H+ + H2O2 + methylmalonate  (cytosol)
   Genes: AOX1
   Evidence: PMID 11569919, 16143537

48. Methylmalonyl Coenzyme A Decarboxylase (MAR01521), EC 4.1.1.9
   H+ + methylmalonyl-CoA → CO2 + propanoyl-CoA  (cytosol)
   Genes: MLYCD
   Evidence: PMID 12123667, 12955715

49. Methylmalonyl Coenzyme A Decarboxylase, Peroxisomal (MAR01522), EC 4.1.1.9
   H+ + methylmalonyl-CoA → CO2 + propanoyl-CoA  (peroxisome)
   Genes: MLYCD
   Evidence: PMID 12123667, 12955715

50. Glycine N-Acyltransferase, Phenylacetate (MAR09941), EC 2.3.1.13
   glycine + phenylacetyl-CoA → CoA + H+ + Phenylacetylglycine_phacgly  (cytosol)

51. Formation of 3-Hydroxy-3-Methyl-Glutarate (MAR11492)
   H2O + HMG-CoA → CoA + H+ + 3-Hydroxy-3-Methyl-Glutarate  (cytosol)
   Evidence: PMID 11755680, 20470824
   Note: https://www.springer.com/gp/book/9789400957800

52. Formation of 3-Methyl-Glutarate (MAR11499)
   H+ + NADPH + 3-Methyl-Glutaconate → NADP+ + 3-Methyl-Glutarate  (cytosol)
   Evidence: PMID 20882351, 21050883
   Note: ISBN:9789400957800

53. Formation of 3-Hydroxy-Isovalerate (MAR11525)
   H2O + 3-Hydroxyisovaleryl Coenzyme A → CoA + H+ + 3-Hydroxyisovaleric Acid  (mitochondria)
   Evidence: PMID 4684367, 7116632
   Note: ISBN:9783642157196;https://www.springer.com/gp/book/9789400957800